iECSF_1327 (pascalaldo/bigg_models_data): Alanine and Aspartate Metabolism
Organism: an organism or community that the file does not name
10 reactions and 13 genes.

1. alanine racemase, EC 5.1.1.1
   L-Alanine <=> D-Alanine  (cytosol)
   Genes: ECSF_1135 or ECSF_3912

2. D-Amino acid dehydrogenase, EC 1.4.99.1
   H2O + FAD + D-Alanine => Pyruvate + FADH2 + Ammonium  (cytosol)
   Genes: ECSF_1134

3. L-alanine transaminase, EC 2.6.1.2
   2-Oxoglutarate + L-Alanine <=> L-Glutamate + Pyruvate  (cytosol)
   Genes: ECSF_2167 or ECSF_2249

4. aspartate transaminase, EC 2.6.1.1
   2-Oxoglutarate + L-Aspartate <=> Oxaloacetate + L-Glutamate  (cytosol)
   Genes: ECSF_0849

5. L-asparaginase, EC 3.5.1.1, 3.5.1.38, 3.5.5.4
   H2O + L-Asparagine => L-Aspartate + Ammonium  (periplasm)
   Genes: ECSF_2759

6. Valine pyruvate aminotransferase
   L-Alanine + 3-Methyl-2-oxobutanoate => Pyruvate + L-Valine  (cytosol)
   Genes: ECSF_3407

7. L-asparaginase, EC 3.5.1.1, 3.5.1.38, 3.5.5.4
   H2O + L-Asparagine => L-Aspartate + Ammonium  (cytosol)
   Genes: ECSF_1628 or ECSF_0752

8. asparagine synthase (glutamine-hydrolysing), EC 6.3.5.4
   H2O + L-Glutamine + L-Aspartate + ATP => L-Glutamate + L-Asparagine + Diphosphate + AMP + H+  (cytosol)
   Genes: ECSF_0602

9. asparagine synthetase, EC 6.3.1.1, 6.3.5.4
   L-Aspartate + ATP + Ammonium => AMP + Diphosphate + L-Asparagine + H+  (cytosol)
   Genes: ECSF_3592

10. L-aspartase, EC 4.3.1.1
   L-Aspartate => Ammonium + Fumarate  (cytosol)
   Genes: ECSF_4027

Genes: ECSF_1135, ECSF_3912, ECSF_2167, ECSF_2249, ECSF_1628, ECSF_0752, ECSF_2759, ECSF_0602, ECSF_3592, ECSF_4027, ECSF_0849, ECSF_1134, ECSF_3407